ROS detoxification in Salmonella enterica subsp enterica serovar Typhimurium str T000240
Subsystem of AGORA2 Salmonella enterica subsp enterica serovar Typhimurium str T000240, a genome-scale metabolic model of Salmonella enterica subsp enterica serovar Typhimurium str T000240, version 2.01. It holds 3 reactions and 11 genes.

1. Superoxide Dismutase (SPODM), EC 1.15.1.1
   2 H+ + 2 superoxide => Hydrogen peroxide + O2  (cytosol)
   Genes: AX02_RS00925 or (WP_000007301.1 or AX02_RS11255) or (AX02_RS09150 or AX02_RS11305) or WP_000122635.1

2. hydrogen peroxide reductase (thioredoxin) (THIORDXi), EC 1.11.1.7
   Hydrogen peroxide + Reduced thioredoxin => 2 H2O + Oxidized thioredoxin  (cytosol)
   Genes: AX02_RS00200

3. Hydrogen-Peroxide:Hydrogen-Peroxide Oxidoreductase Ec:1.11.1.6 (r0010)
   2 Hydrogen peroxide => 2 H2O + O2  (cytosol)
   Genes: (AX02_RS01185 or WP_000019119.1 or AX02_RS10665 or WP_000488349.1) or (AX02_RS01185 or WP_000019119.1 or WP_000488349.1 or AX02_RS10665)